bja00640 in an organism or community that the file does not name
Subsystem of noduleModel (diCenzo-Lab/011_2023_Soybean_FBA), a genome-scale metabolic model of an organism or community that the file does not name. It holds 16 reactions and 29 genes.
The model file names no subsystems; reactions are grouped by the subsystem or pathway that their identifiers have in BiGG, VMH, KEGG or MetaCyc, so a group may be only a fragment of its pathway.

reaction | equation | compartment | EC | gene rule | PMID
Bacteroid_3HPPD | Bacteroid_3hpp + Bacteroid_nad <-> Bacteroid_h + Bacteroid_msa + Bacteroid_nadh | cytosol | - | - | -
Bacteroid_ADC | Bacteroid_acac + Bacteroid_h -> Bacteroid_acetone + Bacteroid_co2 | cytosol | - | Bacteroid_bll7763 or Bacteroid_blr3945 or Bacteroid_blr7028 | -
Bacteroid_APAT | Bacteroid_atp + Bacteroid_h + Bacteroid_ppa -> Bacteroid_ppad + Bacteroid_ppi | cytosol | - | Bacteroid_bll0975 or (Bacteroid_bll7367 or Bacteroid_blr0107 or Bacteroid_blr0573 or Bacteroid_blr3958) | -
Bacteroid_PCPT | Bacteroid_coa + Bacteroid_ppad -> Bacteroid_amp + Bacteroid_h + Bacteroid_ppcoa | cytosol | - | Bacteroid_bll0975 or Bacteroid_bll7367 or Bacteroid_blr0107 or Bacteroid_blr0573 or Bacteroid_blr3958 | -
Bacteroid_HSCH | Bacteroid_3hpp + Bacteroid_coa + 2 Bacteroid_h <-> Bacteroid_3hpcoa + Bacteroid_h2o | cytosol | - | - | -
Bacteroid_PRPNCOAHYD | Bacteroid_3hpcoa <-> Bacteroid_h2o + Bacteroid_pp2coa | cytosol | - | (Bacteroid_bll3036 or Bacteroid_blr3445 or Bacteroid_blr3956 or Bacteroid_blr7268) or (Bacteroid_blr1160 or Bacteroid_blr2428) | -
Bacteroid_PTA2 | Bacteroid_pi + Bacteroid_ppcoa <-> Bacteroid_coa + Bacteroid_ppap | cytosol | - | Bacteroid_blr3457 | -
Bacteroid_MMSAD1 | Bacteroid_coa + Bacteroid_mmsa + Bacteroid_nad -> Bacteroid_co2 + Bacteroid_nadh + Bacteroid_ppcoa | cytosol | - | Bacteroid_blr3954 | -
Bacteroid_MMSAOR | Bacteroid_coa + Bacteroid_mmsa + Bacteroid_nad <-> Bacteroid_mmcoa__R + Bacteroid_nadh | cytosol | - | Bacteroid_blr2174 | -
Bacteroid_MMSAD3 | Bacteroid_coa + Bacteroid_msa + Bacteroid_nad -> Bacteroid_accoa + Bacteroid_co2 + Bacteroid_nadh | cytosol | - | Bacteroid_blr3954 | -
Bacteroid_ACCOACr | Bacteroid_accoa + Bacteroid_atp + Bacteroid_hco3 -> Bacteroid_adp + Bacteroid_h + Bacteroid_malcoa + Bacteroid_pi | cytosol | - | Bacteroid_blr0191 and Bacteroid_blr0747 and (Bacteroid_bll3638 or Bacteroid_bll4290) and (Bacteroid_bll3639 or Bacteroid_bll4291) | -
Bacteroid_SUCOAS | Bacteroid_adp + Bacteroid_pi + Bacteroid_succoa -> Bacteroid_atp + Bacteroid_coa + Bacteroid_succ | cytosol | - | Bacteroid_bll0453 and Bacteroid_bll0455 | -
Bacteroid_PPAK | Bacteroid_atp + Bacteroid_ppa -> Bacteroid_adp + Bacteroid_ppap | cytosol | - | Bacteroid_bll2517 or Bacteroid_blr3458 | -
Bacteroid_MSACOAOR | Bacteroid_coa + Bacteroid_msa + Bacteroid_nadp -> Bacteroid_accoa + Bacteroid_co2 + Bacteroid_nadph | cytosol | - | Bacteroid_blr2174 | -
Bacteroid_COAT1 | Bacteroid_acac + Bacteroid_accoa <-> Bacteroid_aacoa + Bacteroid_ac | cytosol | - | Bacteroid_bll3461 | -
Bacteroid_APATr | Bacteroid_ala__L + Bacteroid_msa <-> Bacteroid_ala_B + Bacteroid_pyr | cytosol | - | Bacteroid_blr2221 | -

Genes: Bacteroid_blr0191, Bacteroid_blr0747, Bacteroid_bll3638, Bacteroid_bll4290, Bacteroid_bll3639, Bacteroid_bll4291, Bacteroid_bll7763, Bacteroid_blr3945, Bacteroid_blr7028, Bacteroid_bll0975, Bacteroid_bll7367, Bacteroid_blr0107, Bacteroid_blr0573, Bacteroid_blr3958, Bacteroid_blr2221, Bacteroid_bll3461, Bacteroid_blr3954, Bacteroid_blr2174, Bacteroid_bll2517, Bacteroid_blr3458, Bacteroid_bll3036, Bacteroid_blr3445, Bacteroid_blr3956, Bacteroid_blr7268, Bacteroid_blr1160, Bacteroid_blr2428, Bacteroid_blr3457, Bacteroid_bll0453, Bacteroid_bll0455